linustatin bioactivation in an organism or community that the file does not name
Subsystem of Clostridium_sp_M62 (aitorres2/Analysis-of-Metabolic-Interactions-in-a-Synthetic-Consortium-Including-Butyrogenic-Gut-Microbes), a genome-scale metabolic model of an organism or community that the file does not name. It holds 15 reactions and 1 gene.

1. cellobiose glucohydrolase (rxn00020_c0), EC 3.2.1.21
   H2O + CELB => 2 beta-D-Glucose  (cytosol)
   Genes: contig_34_14395_13007

2. cellobiose glucohydrolase (rxn00222_c0), EC 3.2.1.21
   H2O + CELB => 2 D-Glucose  (cytosol)
   Genes: contig_34_14395_13007

3. beta-glucosidase (methyl-alpha-D-glucoside) (rxn09978_c0), EC 3.2.1.21
   H2O + alpha-Methyl-D-glucoside <=> D-Glucose + Methanol  (cytosol)
   Genes: contig_34_14395_13007

4. beta-glucosidase (rxn09979_c0), EC 3.2.1.21
   H2O + beta-Methylglucoside <=> D-Glucose + Methanol  (cytosol)
   Genes: contig_34_14395_13007

5. beta-D-Glucosyl-2-coumarinate glucohydrolase (rxn03402_c0), EC 3.2.1.21
   H2O + beta-D-Glucosyl-2-coumarinate => D-Glucose + 2-Coumarinate  (cytosol)
   Genes: contig_34_14395_13007

6. D-Glucoside glucohydrolase (rxn06403_c0), EC 3.2.1.21
   H2O + D-Glucoside => D-Glucose + ROH  (cytosol)
   Genes: contig_34_14395_13007

7. Cyanoglycoside glucohydrolase (rxn06823_c0), EC 3.2.1.21
   H2O + Cyanoglycoside => D-Glucose + Cyanohydrin  (cytosol)
   Genes: contig_34_14395_13007
   KEGG R04949; MetaNetX MNXR109242

8. cellobiose glucohydrolase (rxn15007_c0), EC 3.2.1.21
   H2O + beta-Cellobiose => 2 beta-D-Glucose  (cytosol)
   Genes: contig_34_14395_13007

9. cellobiose glucohydrolase (rxn15033_c0), EC 3.2.1.21
   H2O + alpha-Cellobiose => 2 ALPHA-D-GLUCOSE  (cytosol)
   Genes: contig_34_14395_13007

10. Cyanoglycoside glucohydrolase (rxn15501_c0), EC 3.2.1.21
   H2O + Cyanoglycoside => beta-D-Glucose + Cyanohydrin  (cytosol)
   Genes: contig_34_14395_13007

11. Cyanoglycoside glucohydrolase (rxn15502_c0), EC 3.2.1.21
   H2O + Cyanoglycoside => Cyanohydrin + ALPHA-D-GLUCOSE  (cytosol)
   Genes: contig_34_14395_13007

12. beta-D-Glucosyl-2-coumarinate glucohydrolase (rxn15505_c0), EC 3.2.1.21
   H2O + beta-D-Glucosyl-2-coumarinate => beta-D-Glucose + 2-Coumarinate  (cytosol)
   Genes: contig_34_14395_13007

13. beta-D-Glucosyl-2-coumarinate glucohydrolase (rxn15506_c0), EC 3.2.1.21
   H2O + beta-D-Glucosyl-2-coumarinate => 2-Coumarinate + ALPHA-D-GLUCOSE  (cytosol)
   Genes: contig_34_14395_13007

14. 1,4-beta-D-Glucan glucohydrolase (rxn15575_c0), EC 3.2.1.21
   H2O + Cellulose => beta-D-Glucose  (cytosol)
   Genes: contig_34_14395_13007

15. Extracellular cellulose degradation (rxn90112_c0), EC 3.2.1.21
   499 H2O + Cellulose-e0 => 500 D-Glucose  (extracellular space)
   Genes: contig_34_14395_13007